Organism: Dyadobacter beijingensis DSM 21582
Category: Metabolite Pathway / Metabolic
Propagated by homology from SMP0000993

Description
The pathway starts with a 3-phosphoglyceric acid interacting with an NAD driven D-3-phosphoglycerate dehydrogenase / α-ketoglutarate reductase resulting in an NADH, a hydrogen ion and a phosphohydroxypyruvic acid. This compound then interacts with an L-glutamic acid through a 3-phosphoserine aminotransferase / phosphohydroxythreonine aminotransferase resulting in a oxoglutaric acid and a DL-D-phosphoserine. The latter compound then interacts with a water molecule through a phosphoserine phosphatase resulting in a phosphate and an L-serine. The L-serine interacts with an acetyl-coa through a serine acetyltransferase resulting in a release of a Coenzyme A and a O-Acetylserine. The O-acetylserine then interacts with a hydrogen sulfide through a O-acetylserine sulfhydrylase A resulting in an acetic acid, a hydrogen ion and an L-cysteine

Pathway: Secondary Metabolites: Cysteine Biosynthesis from Serine (SMP0467210)